Two-component system - Acetobacter pasteurianus IFO 3283-01-42C
KEGG pathway apw02020
Organism: Acetobacter pasteurianus IFO 3283-01-42C (Prokaryotes > Bacteria > Alphaproteobacteria > Acetobacter)
Projected from a reference pathway through KEGG orthologs, so not all of it need apply to this organism.
Class: Environmental Information Processing > Signal transduction

Two-component signal transduction systems enable bacteria to sense, respond, and adapt to changes in their environment or in their intracellular state. Each two-component system consists of a sensor protein-histidine kinase (HK) and a response regulator (RR). In the prototypical two-component pathway, the sensor HK phosphorylates its own conserved His residue in response to a signal(s) in the environment. Subsequently, the phosphoryl group of HK is transferred onto a specific Asp residue on the RR. The activated RR can then effect changes in cellular physiology, often by regulating gene expression. Two-component pathways thus often enable cells to sense and respond to stimuli by inducing changes in transcription.

Interactions and regulation (reference wiring, genes placed by orthology)
- Orthophosphate is linked to phoR (relation type not given).
- phoR activates phoB by phosphorylation.
- Potassium cation is linked to envZ (relation type not given).
- envZ activates ompR by phosphorylation.
- Potassium cation activates kdpD.
- kdpD activates kdpE by phosphorylation.
- kdpE induces expression of kdpA, kdpB and kdpC.
- APA42C_16720 [glnD] activates glnBK.
- glnBK activates ntrB.
- ntrB activates ntrC by phosphorylation.
- ntrC induces expression of APA42C_06310 [glnA].
- Nitrogen is linked to ntrB and ntrY (relation type not given).
- ntrY activates ntrX by phosphorylation.
- chvG activates chvI by phosphorylation.

Genes
- phoR (APA42C_03180): two component sensor histidine kinase PhoR [K07636; EC 2.7.13.3]
- phoB (APA42C_03170): two component response regulator PhoB [K07657]
- APA42C_03190: phosphate-binding periplasmic protein [K02040]
- APA42C_10340: phosphate-binding periplasmic protein [K02040]
- APA42C_15150: acid phosphatase precursor [K09474; EC 3.1.3.2]
- envZ (APA42C_17050): two component sensor histidine kinase EnvZ [K07638; EC 2.7.13.3]
- ompR (APA42C_17060): two component response regulator OmpR [K07659]
- degP (APA42C_07240): endopeptidase DegP/Do [K04771; EC 3.4.21.107]
- degP (APA42C_24860): endopeptidase DegP/Do [K04771; EC 3.4.21.107]
- htrA (APA42C_25660): endopeptidase DegP/Do [K04771; EC 3.4.21.107]
- acrB (APA42C_09650): multidrug efflux pump acriflavin resistance protein AcrB/AcrD/AcrF [K07799]
- acrB (APA42C_09640): multidrug efflux pump acriflavin resistance protein AcrB/AcrD/AcrF [K07788]
- acrB (APA42C_09630): multidrug efflux pump acriflavin resistance protein AcrB/AcrD/AcrF [K07789]
- APA42C_12920: hypothetical protein [K07127; EC 3.5.2.17]
- kdpD (APA42C_40530): two component sensor histidine kinase KdpD [K07646; EC 2.7.13.3]
- kdpD (APA42C_43130): two component sensor histidine kinase KdpD [K07646; EC 2.7.13.3]
- kdpE (APA42C_40540): two component response regulator KdpE [K07667]
- kdpE (APA42C_43140): two component response regulator KdpE [K07667]
- kdpA (APA42C_40500): potassium transporter ATPase A chain KdpA [K01546]
- kdpA (APA42C_43100): potassium transporter ATPase A chain KdpA [K01546]
- kdpB (APA42C_40510): potassium transporter ATPase B chain KdpB [K01547; EC 7.2.2.6]
- kdpB (APA42C_43110): potassium transporter ATPase B chain KdpB [K01547; EC 7.2.2.6]
- kdpC (APA42C_40520): potassium transporter ATPase C chain KdpC [K01548]
- kdpC (APA42C_43120): potassium transporter ATPase C chain KdpC [K01548]
- APA42C_00780: cytochrome c oxidase assembly protein [K02259; EC 1.17.99.9]
- dnaA (APA42C_12320): chromosomal replication initiator protein DnaA [K02313]
- chvG (APA42C_02870): two component sensor histidine kinase ChvG [K14980; EC 2.7.13.3]
- chvI (APA42C_02880): two component response regulator ChvI [K14981]
- APA42C_16720: uridylyltransferase PII [K00990; EC 2.7.7.59]
- glnBK (APA42C_06300): nitrogen regulatory protein PII/GlnB/GlnK [K04751]
- ntrB (APA42C_17520): two component sensor histidine kinase NtrB [K07708; EC 2.7.13.3]
- ntrC (APA42C_17510): two component response regulator NtrC [K07712]
- APA42C_06310: glutamine synthetase [K01915; EC 6.3.1.2]
- ntrY (APA42C_17500): two component sensor histidine kinase NtrY [K13598; EC 2.7.13.3]
- ntrX (APA42C_17490): two component response regulator NtrX [K13599]
- APA42C_05690: acyl-CoA transferase [K01035; EC 2.8.3.8, 2.8.3.9]
- APA42C_22340: sodium:dicarboxylate symporter [K11103]
- ctrA (APA42C_26130): two component response regulator CtrA [K13584]
- APA42C_18610: ubiquinol-cytochrome c reductase iron-sulfur subunit [K00411; EC 7.1.1.8]
- APA42C_08070: ubiquinol-cytochrome c reductase cytochrome b [K00412]
- APA42C_18590: ubiquinol-cytochrome c reductase cytochrome b [K00412]
- APA42C_08080: ubiquinol-cytochrome c reductase cytochrome c1 [K00413]
- APA42C_18600: ubiquinol-cytochrome c reductase cytochrome c1 [K00413]
- APA42C_11890: cytochrome c [K08738]
- APA42C_15390: cytochrome bd ubiquinol oxidase subunit I [K00425; EC 7.1.1.7]
- APA42C_21500: cytochrome bd ubiquinol oxidase subunit I [K00425; EC 7.1.1.7]
- APA42C_15380: cytochrome bd ubiquinol oxidase subunit II [K00426; EC 7.1.1.7]
- APA42C_21490: cytochrome bd ubiquinol oxidase subunit II [K00426; EC 7.1.1.7]
- tolC (APA42C_12430): secretion system type I outer membrane protein TolC [K12340]
- APA42C_15300: outer membrane efflux protein [K12340]
- fecR_pupR (APA42C_13600): two component sensor histidine kinase FecR/PupR [K07165]
- fecR_pupR (APA42C_13630): two component sensor histidine kinase FecR/PupR [K07165]
- fecR_pupR (APA42C_15870): two component sensor histidine kinase FecR/PupR [K07165]
